Benzoate degradation in Planococcus antarcticus DSM 14505
Subsystem of KBase model GCF_001687565.2, a genome-scale metabolic model of Planococcus antarcticus DSM 14505. It holds 3 reactions and 5 genes.
The model file names no subsystems; reactions are grouped by the subsystem or pathway that their identifiers have in BiGG, VMH, KEGG or MetaCyc, so a group may be only a fragment of its pathway.

- NADP + (S)-3-Hydroxybutyryl-CoA <-> NADPH + H+ + Acetoacetyl-CoA in the cytosol. (S)-3-Hydroxybutanoyl-CoA:NADP+ oxidoreductase (EC 1.1.1.157), encoded by BBH88_RS14690 and BBH88_RS13450 and BBH88_RS04320.
- H2O + 3-oxoadipate-enol-lactone -> H+ + 3-Oxoadipate in the cytosol. 4-Carboxymethylbut-3-en-4-olide enol-lactonohydrolase (EC 3.1.1.24), encoded by BBH88_RS08145.
- 2-Hydroxymuconate -> 4-Oxalocrotonate in the cytosol. 4-oxalocrotonate tautomerase (EC 5.3.2.-, 5.3.2.6), encoded by BBH88_RS14805.